Thiamine metabolism - Acinetobacter baumannii BJAB07104
KEGG pathway abj00730
Organism: Acinetobacter baumannii BJAB07104 (Prokaryotes > Bacteria > other Gammaproteobacteria > Acinetobacter)
Genes are placed on KEGG's reference pathway by orthology. The organism may not use every step.
Class: Metabolism > Metabolism of cofactors and vitamins

## Thiamine salvage pathway, HMP/HET => TMP (module M00899, complete in this genome)
1. 5-(2-Hydroxyethyl)-4-methylthiazole => 4-Methyl-5-(2-phosphooxyethyl)thiazole. ATP + 5-(2-Hydroxyethyl)-4-methylthiazole <=> ADP + 4-Methyl-5-(2-phosphooxyethyl)thiazole (R04448, EC 2.7.1.50). Catalysed by hydroxyethylthiazole kinase: BJAB07104_02451.
2. New starting compound: 4-Amino-5-hydroxymethyl-2-methylpyrimidine => 4-Amino-2-methyl-5-(phosphooxymethyl)pyrimidine. ATP + 4-Amino-5-hydroxymethyl-2-methylpyrimidine <=> ADP + 4-Amino-2-methyl-5-(phosphooxymethyl)pyrimidine (R03471, EC 2.7.1.49). Catalysed by hydroxymethylpyrimidine/phosphomethylpyrimidine kinase: BJAB07104_00829.
3. 4-Amino-2-methyl-5-(phosphooxymethyl)pyrimidine => 4-Amino-5-hydroxymethyl-2-methylpyrimidine diphosphate. ATP + 4-Amino-2-methyl-5-(phosphooxymethyl)pyrimidine <=> ADP + 4-Amino-5-hydroxymethyl-2-methylpyrimidine diphosphate (R04509, EC 2.7.4.7). Catalysed by hydroxymethylpyrimidine/phosphomethylpyrimidine kinase: BJAB07104_00829.
4. 4-Amino-5-hydroxymethyl-2-methylpyrimidine diphosphate + 4-Methyl-5-(2-phosphooxyethyl)thiazole => Thiamin monophosphate. 4-Amino-5-hydroxymethyl-2-methylpyrimidine diphosphate + 4-Methyl-5-(2-phosphooxyethyl)thiazole <=> Diphosphate + Thiamin monophosphate (R03223, EC 2.5.1.3). Catalysed by thiamine-phosphate pyrophosphorylase: BJAB07104_02832.

## Thiamine biosynthesis, prokaryotes, AIR (+ DXP/glycine) => TMP/TPP (module M00895, partly present)
1. Sulfur-carrier protein => Adenylyl-[sulfur-carrier protein]. Reaction R07459. No gene is listed for this step.
2. Adenylyl-[sulfur-carrier protein] => Thiocarboxy-[sulfur-carrier protein]. Reaction R07461. No gene is listed for this step.
3. New starting compound: Glycine => Iminoglycine. Glycine + Oxygen <=> Iminoglycine + Hydrogen peroxide (R07463, EC 1.4.3.19). Catalysed by glycine oxidase: BJAB07104_00907.
4. 1-Deoxy-D-xylulose 5-phosphate + Iminoglycine + Thiocarboxy-[sulfur-carrier protein] => 2-[(2R,5Z)-2-Carboxy-4-methylthiazol-5(2H)-ylidene]ethyl phosphate. 1-Deoxy-D-xylulose 5-phosphate + Iminoglycine + Thiocarboxy-[sulfur-carrier protein] <=> 2-[(2R,5Z)-2-Carboxy-4-methylthiazol-5(2H)-ylidene]ethyl phosphate + Sulfur-carrier protein + 2 H2O (R10247, EC 2.8.1.10). Catalysed by thiazole synthase: BJAB07104_02624.
5. 2-[(2R,5Z)-2-Carboxy-4-methylthiazol-5(2H)-ylidene]ethyl phosphate => 2-(2-Carboxy-4-methylthiazol-5-yl)ethyl phosphate. Reaction R09977. No gene is listed for this step.
6. New starting compound: Aminoimidazole ribotide => 4-Amino-2-methyl-5-(phosphooxymethyl)pyrimidine. Aminoimidazole ribotide + S-Adenosyl-L-methionine <=> 4-Amino-2-methyl-5-(phosphooxymethyl)pyrimidine + 5'-Deoxyadenosine + L-Methionine + Formate + CO (R03472, EC 4.1.99.17). Catalysed by phosphomethylpyrimidine synthase: BJAB07104_00317.
7. 4-Amino-2-methyl-5-(phosphooxymethyl)pyrimidine => 4-Amino-5-hydroxymethyl-2-methylpyrimidine diphosphate. Reaction R04509 (BJAB07104_00829), as in step 3 of module M00899.
8. 4-Amino-5-hydroxymethyl-2-methylpyrimidine diphosphate + 2-(2-Carboxy-4-methylthiazol-5-yl)ethyl phosphate => Thiamin monophosphate. 4-Amino-5-hydroxymethyl-2-methylpyrimidine diphosphate + 2-(2-Carboxy-4-methylthiazol-5-yl)ethyl phosphate <=> Thiamin monophosphate + Diphosphate + CO2 (R10712, EC 2.5.1.3). Catalysed by thiamine-phosphate pyrophosphorylase: BJAB07104_02832.
9. Thiamin monophosphate => Thiamin diphosphate. ATP + Thiamin monophosphate <=> ADP + Thiamin diphosphate (R00617, EC 2.7.4.16). Catalysed by thiamine-monophosphate kinase: BJAB07104_03689.

## Further reactions
Thiamin monophosphate => Thiamine. Thiamin monophosphate + H2O <=> Thiamine + Orthophosphate (R02135, EC 3.1.3.100). Catalysed by ribosome biogenesis GTPase / thiamine phosphate phosphatase: BJAB07104_00585.
Thiamin diphosphate => Thiamin monophosphate. Thiamin diphosphate + H2O <=> Thiamin monophosphate + Orthophosphate (R00615, EC 3.6.1.-). Catalysed by ribosome biogenesis GTPase / thiamine phosphate phosphatase: BJAB07104_00585.
Thiamin diphosphate => Thiamin triphosphate. Thiamin diphosphate + ADP <=> Thiamin triphosphate + AMP (R11319, EC 2.7.4.3). Catalysed by adenylate kinase: BJAB07104_01124.
Thiamine => 4-Amino-5-hydroxymethyl-2-methylpyrimidine + 5-(2-Hydroxyethyl)-4-methylthiazole. Thiamine + H2O <=> 4-Amino-5-hydroxymethyl-2-methylpyrimidine + 5-(2-Hydroxyethyl)-4-methylthiazole + H+ (R02133, EC 3.5.99.2). Catalysed by thiaminase (transcriptional activator TenA): BJAB07104_03579.
4-Amino-5-aminomethyl-2-methylpyrimidine => 4-Amino-5-hydroxymethyl-2-methylpyrimidine. 4-Amino-5-aminomethyl-2-methylpyrimidine + H2O <=> 4-Amino-5-hydroxymethyl-2-methylpyrimidine + Ammonia (R09993, EC 3.5.99.2). Catalysed by thiaminase (transcriptional activator TenA): BJAB07104_03579.
D-Glyceraldehyde 3-phosphate + Pyruvate => 1-Deoxy-D-xylulose 5-phosphate. Pyruvate + D-Glyceraldehyde 3-phosphate <=> 1-Deoxy-D-xylulose 5-phosphate + CO2 (R05636, EC 2.2.1.7). Catalysed by 1-deoxy-D-xylulose-5-phosphate synthase: BJAB07104_03394.
[Enzyme]-cysteine + L-Cysteine => [Enzyme]-S-sulfanylcysteine. [Enzyme]-cysteine + L-Cysteine <=> [Enzyme]-S-sulfanylcysteine + L-Alanine (R07460, EC 2.8.1.7). Catalysed by cysteine desulfurase: BJAB07104_02094.

## Modules complete in this genome
Thiamine salvage pathway, HMP/HET => TMP (M00899)
